One subsystem of AGORA2 Escherichia coli O104 H4 str 11 04080, a genome-scale metabolic model of Escherichia coli O104 H4 str 11 04080, version 2.01: 12 reactions and 17 genes.

1. Alanine Racemase, EC 5.1.1.1
   L-alanine <-> D-alanine  (cytosol)
   Genes: 1240776.3.230.peg or 1240776.3.2154.peg

2. D-alanine--D-alanine ligase (EC 6.3.2.4)
   2 D-alanine + ATP -> ADP + D-Alanyl-D-alanine + H+ + phosphate  (cytosol)

3. D-Amino acid dehydrogenase, EC 1.4.99.1
   D-alanine + FAD + H2O -> FADH2 + Ammonium + Pyruvate  (cytosol)
   Genes: BAE59_RS01065 or WP_001266908.1

4. N-Acetyl-L-Aspartate Amidohydrolase, EC 3.5.1.15
   N-acetyl-L-aspartate(2-) + H2O -> Acetate + L-aspartate  (cytosol)
   Genes: BAE59_RS22265

5. Argininosuccinate Synthase, EC 6.3.4.5
   L-aspartate + ATP + L-citrulline -> AMP + N(omega)-(L-Arginino)succinate + H+ + Diphosphate  (cytosol)
   Genes: 1240776.3.896_23.peg

6. Argininosuccinate Lyase, EC 4.3.2.1
   N(omega)-(L-Arginino)succinate <-> L-arginine + Fumarate  (cytosol)
   Genes: 1240776.3.188_25.peg or 1240776.3.2058_26.peg

7. Asparagine Synthase (Glutamine-Hydrolysing), EC 6.3.5.4
   L-aspartate + ATP + L-glutamine + H2O -> AMP + L-asparagine + L-glutamate + H+ + Diphosphate  (cytosol)
   Genes: 1240776.3.3294_11.peg

8. L Aspartate ammonia ligase ADP forming
   L-aspartate + ATP + Ammonium <-> ADP + L-asparagine + H+ + phosphate  (cytosol)
   Genes: BAE59_RS03345

9. L-Asparagine Amidohydrolase / Cyanoamino Acid Metabolism / Nitrogen Metabolism Ec:3.5.1.1 Ec:3.5.1.38
   L-asparagine + H2O -> L-aspartate + Ammonium  (cytosol)
   Genes: 1240776.3.4452_16.peg or 1240776.3.569_15.peg

10. asparagine synthetase, EC 6.3.1.1
   L-aspartate + ATP + Ammonium -> AMP + L-asparagine + H+ + Diphosphate  (cytosol)
   Genes: 1240776.3.1588.peg

11. L-aspartase, EC 4.3.1.1
   L-aspartate -> Fumarate + Ammonium  (cytosol)
   Genes: WP_000069437.1 or BAE59_RS11410

12. Aspartate Transaminase, EC 2.6.1.1
   2-Oxoglutarate + L-aspartate <-> L-glutamate + Oxaloacetate  (cytosol)
   Genes: 1240776.3.2536.peg or 1240776.3.4000.peg

Subsystem: Alanine and aspartate metabolism